One subsystem of AGORA2 Bacillus atrophaeus str Dugway, a genome-scale metabolic model of Bacillus atrophaeus str Dugway, version 2.01: 14 reactions and 29 genes.

1. 3-deoxy-D-arabino-heptulosonate 7-phosphate synthetase, EC 4.1.2.15
   D-Erythrose 4-phosphate + H2O + Phosphoenolpyruvate => 2-Dehydro-3-deoxy-D-arabino-heptonate 7-phosphate + phosphate  (cytosol)
   Genes: unknown genes and BATR_RS13780

2. 3-dehydroquinate synthase, EC 4.2.3.4
   2-Dehydro-3-deoxy-D-arabino-heptonate 7-phosphate => 3-Dehydroquinate + phosphate  (cytosol)
   Genes: WP_004429763.1 or BATR_RS17680

3. 3-dehydroquinate dehydratase, irreversible, EC 4.2.1.10
   3-Dehydroquinate => 3-Dehydroshikimate + H2O  (cytosol)
   Genes: (BATR_RS10945 or BATR_RS17865) or BATR_RS06310

4. shikimate dehydrogenase, EC 1.1.1.25
   3-Dehydroshikimate + H+ + NADPH <=> NADP+ + Shikimate  (cytosol)
   Genes: BATR_RS06895 or BATR_RS10940 or (WP_003325383.1 or WP_003328643.1)

5. shikimate kinase, EC 2.7.1.71
   ATP + Shikimate => ADP + H+ + Shikimate 5-phosphate  (cytosol)
   Genes: 882453.3.2161_1.peg

6. 3-phosphoshikimate 1-carboxyvinyltransferase, EC 2.5.1.19
   Phosphoenolpyruvate + Shikimate 5-phosphate <=> 5-O-(1-Carboxyvinyl)-3-phosphoshikimate + phosphate  (cytosol)
   Genes: 882453.3.3767_6.peg

7. chorismate synthase, EC 4.2.3.5
   5-O-(1-Carboxyvinyl)-3-phosphoshikimate => chorismate + phosphate  (cytosol)
   Genes: 882453.3.3778_9.peg

8. chorismate mutase, EC 5.4.99.5
   chorismate => Prephenate  (cytosol)
   Genes: 882453.3.2929_10.peg or 882453.3.3776_11.peg

9. L-arogenate:2-oxoglutarate aminotransferase, EC 2.6.1.57
   L-Arogenate + Oxaloacetate <=> L-aspartate + Prephenate  (cytosol)
   Genes: 882453.3.131_21.peg or 882453.3.15_21.peg or 882453.3.318_21.peg or 882453.3.336_21.peg or 882453.3.3443_21.peg or 882453.3.3444_21.peg or 882453.3.3740_21.peg or 882453.3.3769_17_20.peg or 882453.3.3769_17_20.peg or 882453.3.428_21.peg

10. prephenate dehydratase, EC 4.2.1.51
   H+ + Prephenate => CO2 + H2O + keto-phenylpyruvate  (cytosol)
   Genes: 882453.3.4133_13.peg

11. D-Phenylalanine:2-oxoglutarate aminotransferase
   2-Oxoglutarate + D-Phenylalanine <=> D-Glutamate + keto-phenylpyruvate  (cytosol)
   Genes: WP_003327785.1

12. Phenylalanine Transaminase, EC 2.6.1.1, 2.6.1.42, 2.6.1.5, 2.6.1.57, 2.6.1.58, 2.6.1.9
   2-Oxoglutarate + L-phenylalanine <=> L-glutamate + keto-phenylpyruvate  (cytosol)
   Genes: 882453.3.131_21.peg or 882453.3.15_21.peg or 882453.3.318_21.peg or 882453.3.336_21.peg or 882453.3.3443_21.peg or 882453.3.3444_21.peg or 882453.3.3740_21.peg or 882453.3.3769_17_20.peg or 882453.3.3769_17_20.peg or 882453.3.428_21.peg

13. 3,4-dihydroxy-L-phenylalanine:oxygen oxidoreductase (deaminating)
   2 L-dopa <=> 2 3-(4-hydroxyphenyl)pyruvate + 2 Ammonium  (cytosol)
   Genes: WP_003327203.1

14. L-Phenylalanine ammonia-lyase
   L-phenylalanine <=> trans-Cinnamate + Ammonium  (cytosol)
   Genes: WP_003326245.1 or BATR_RS02785

Genes: 882453.3.2929_10.peg, 882453.3.3776_11.peg, 882453.3.3778_9.peg, BATR_RS13780, WP_003327203.1, WP_004429763.1, BATR_RS17680, BATR_RS10945, BATR_RS17865, BATR_RS06310, 882453.3.131_21.peg, 882453.3.15_21.peg, 882453.3.318_21.peg, 882453.3.336_21.peg, 882453.3.3443_21.peg, 882453.3.3444_21.peg, 882453.3.3740_21.peg, 882453.3.3769_17_20.peg, 882453.3.428_21.peg, WP_003327785.1, 882453.3.4133_13.peg, 882453.3.3767_6.peg, WP_003326245.1, BATR_RS02785, BATR_RS06895, BATR_RS10940, WP_003325383.1, WP_003328643.1, 882453.3.2161_1.peg

Subsystem: Phenylalanine metabolism